streptorubin B biosynthesis in an organism or community that the file does not name
Subsystem of SRR22360817_bin.7 (ParkinsonLab/Chicken_microbiome), a genome-scale metabolic model of an organism or community that the file does not name. It holds 23 reactions and 2 genes.

reaction | equation | compartment | EC | gene rule | PMID
rxn05322_c0: Butyryl-[acyl-carrier protein]:malonyl-CoA C-acyltransferase(decarboxylating, oxoacyl- and enoyl-reducing) | H+ + NADH + But-2-enoyl-[acyl-carrier protein] -> NAD + Butyryl-ACP | cytosol | 1.3.1.9 | k141_24995_684_1568 | -
rxn05346_c0: butyryl-[acyl-carrier protein]:malonyl-[acyl-carrier-protein] C-acyltransferase (decarboxylating) | H+ + Butyryl-ACP + Malonyl-acyl-carrierprotein- -> CO2 + ACP + 3-Oxohexanoyl-[acp] | cytosol | 2.3.1.180 | k141_104231_92_1042 | -
rxn05349_c0: acetyl-CoA:[acyl-carrier-protein] S-acetyltransferase | Acetyl-CoA + ACP <-> CoA + Acetyl-ACP | cytosol | 2.3.1.180 | k141_104231_92_1042 | -
rxn05347_c0: Acyl-[acyl-carrier-protein]:malonyl-[acyl-carrier-protein] C-acyltransferase (decarboxylating) | H+ + Malonyl-acyl-carrierprotein- + Acetyl-ACP -> CO2 + ACP + Acetoacetyl-ACP | cytosol | 2.3.1.180 | k141_104231_92_1042 | -
rxn05323_c0: Tetradecanoyl-[acyl-carrier protein]:malonyl-CoA C-acyltransferase(decarboxylating, oxoacyl- and enoyl-reducing) | H+ + NADH + (2E)-Tetradecenoyl-[acp] -> NAD + Myristoyl-ACP | cytosol | 1.3.1.9 | k141_24995_684_1568 | -
rxn05344_c0: Tetradecanoyl-[acyl-carrier protein]:malonyl-[acyl-carrier-protein] C-acyltransferase (decarboxylating) | H+ + Myristoyl-ACP + Malonyl-acyl-carrierprotein- -> CO2 + ACP + 3-oxohexadecanoyl-acp | cytosol | 2.3.1.180 | k141_104231_92_1042 | -
rxn05324_c0: Dodecanoyl-[acyl-carrier protein]:malonyl-CoA C-acyltransferase(decarboxylating, oxoacyl- and enoyl-reducing) | H+ + NADH + (2E)-Dodecenoyl-[acp] -> NAD + Dodecanoyl-ACP | cytosol | 1.3.1.9 | k141_24995_684_1568 | -
rxn05345_c0: dodecanoyl-[acyl-carrier-protein]:malonyl-[acyl-carrier-protein] C-acyltransferase (decarboxylating) | H+ + Dodecanoyl-ACP + Malonyl-acyl-carrierprotein- -> CO2 + ACP + 3-oxotetradecanoyl-acp | cytosol | 2.3.1.180 | k141_104231_92_1042 | -
rxn05325_c0: Octanoyl-[acyl-carrier protein]:malonyl-CoA C-acyltransferase(decarboxylating, oxoacyl- and enoyl-reducing) | H+ + NADH + (2E)-Octenoyl-[acp] -> NAD + Octanoyl-ACP | cytosol | 1.3.1.9 | k141_24995_684_1568 | -
rxn05343_c0: Octanoyl-[acyl-carrier protein]:malonyl-[acyl-carrier-protein] C-acyltransferase (decarboxylating) | H+ + Octanoyl-ACP + Malonyl-acyl-carrierprotein- -> CO2 + 3-oxodecanoyl-acp + ACP | cytosol | 2.3.1.180 | k141_104231_92_1042 | -
rxn05326_c0: Hexanoyl-[acyl-carrier protein]:malonyl-CoA C-acyltransferase(decarboxylating, oxoacyl- and enoyl-reducing) | H+ + NADH + (2E)-Hexenoyl-[acp] -> NAD + Hexanoyl-ACP | cytosol | 1.3.1.9 | k141_24995_684_1568 | -
rxn05350_c0: hexanoyl-[acyl-carrier protein]:malonyl-[acyl-carrier-protein] C-acyltransferase (decarboxylating) | H+ + Hexanoyl-ACP + Malonyl-acyl-carrierprotein- -> CO2 + ACP + 3-oxooctanoyl-acp | cytosol | 2.3.1.180 | k141_104231_92_1042 | -
rxn05327_c0: Decanoyl-[acyl-carrier protein]:malonyl-CoA C-acyltransferase(decarboxylating, oxoacyl- and enoyl-reducing) | H+ + NADH + (2E)-Decenoyl-[acp] -> NAD + Decanoyl-ACP | cytosol | 1.3.1.9 | k141_24995_684_1568 | -
rxn05348_c0: Decanoyl-[acyl-carrier protein]:malonyl-[acyl-carrier-protein] C-acyltransferase (decarboxylating) | H+ + Decanoyl-ACP + Malonyl-acyl-carrierprotein- -> CO2 + ACP + 3-oxododecanoyl-acp | cytosol | 2.3.1.180 | k141_104231_92_1042 | -
rxn05328_c0: Hexadecanoyl-[acyl-carrier protein]:malonyl-CoA C-acyltransferase(decarboxylating, oxoacyl- and enoyl-reducing) | H+ + NADH + (2E)-Hexadecenoyl-[acp] -> NAD + hexadecanoyl-acp | cytosol | 1.3.1.9 | k141_24995_684_1568 | -
rxn05994_c0: acyl-[acyl-carrier-protein]:NAD+ oxidoreductase | H+ + NADH + trans-2,3-Dehydroacyl-[acyl-carrier protein] -> NAD + Acyl-[acyl-carrier protein] | cytosol | 1.3.1.9 | k141_24995_684_1568 | -
rxn07579_c0: rxn07579 | H+ + NADH + (2E)-Octadecenoyl-[acp] -> NAD + Stearoyl-[acyl-carrier protein] | cytosol | 1.3.1.9 | k141_24995_684_1568 | -
rxn08386_c0: enoyl-[acyl-carrier-protein] reductase (NADH) (n-C12:1) | H+ + NADH + trans-3-cis-5-dodecenoyl-[acyl-carrier protein] <-> NAD + cis-dodec-5-enoyl-[acyl-carrier protein] | cytosol | 1.3.1.9 | k141_24995_684_1568 | -
rxn08390_c0: enoyl-[acyl-carrier-protein] reductase (NADH) (n-C14:1) | H+ + NADH + trans-3-cis-7-myristoleoyl-[acyl-carrier protein] <-> NAD + Tetradecenoyl-ACP | cytosol | 1.3.1.9 | k141_24995_684_1568 | -
rxn08392_c0: trans hexadecenoyl-[acp] reductase | H+ + NADH + (2E)-Hexadecenoyl-[acp] -> NAD + Palmitoyl-ACP | cytosol | 1.3.1.9 | k141_24995_684_1568 | -
rxn08394_c0: enoyl-[acyl-carrier-protein] reductase (NADH) (n-C16:1) | H+ + NADH + trans-3-cis-9-palmitoleoyl-[acyl-carrier protein] <-> NAD + Hexadecenoyl-ACP | cytosol | 1.3.1.9 | k141_24995_684_1568 | -
rxn08398_c0: enoyl-[acyl-carrier-protein] reductase (NADH) (n-C18:1) | H+ + NADH + trans-3-cis-11-vacceoyl-[acyl-carrier protein] <-> NAD + Octadecenoyl-ACP | cytosol | 1.3.1.9 | k141_24995_684_1568 | -
rxn08766_c0: beta-ketoacyl-ACP synthase (2) | H+ + Acetyl-CoA + Malonyl-acyl-carrierprotein- -> CO2 + CoA + Acetoacetyl-ACP | cytosol | 2.3.1.180 | k141_104231_92_1042 | -